phospholipid biosynthesis CL(15:0cyclo/15:0cyclo/18:1(9Z)/19:0cycv8c) (PW001086)

Organism: Escherichia coli K-12 MG1655
Source: ECMDB

Reactions of these enzymes among the pathway's metabolites
1. Dihydroxyacetone phosphate + Hydrogen Ion + NADPH => NADP + Glycerol 3-phosphate; enzyme: Glycerol-3-phosphate dehydrogenase [NAD(P)+] (gpsA)
2. DG(19:1(9Z)/18:1(9Z)/0:0) + Hydrogen Ion + Cytidine triphosphate => Pyrophosphate + CDP-DG(19:1(9Z)/18:1(9Z)); enzyme: Phosphatidate cytidylyltransferase (cdsA)
3. CDP-DG(19:1(9Z)/18:1(9Z)) + Glycerol 3-phosphate => Hydrogen Ion + Cytidine monophosphate + PGP(18:1(9Z)/18:1(9Z)); enzyme: CDP-diacylglycerol--glycerol-3-phosphate 3-phosphatidyltransferase (pgsA)

Proteins
1-acyl-sn-glycerol-3-phosphate acyltransferase (plsC, b3018, P26647); Acyl carrier protein (acpP, b1094, P0A6A8); CDP-diacylglycerol--glycerol-3-phosphate 3-phosphatidyltransferase (pgsA, b1912, P0ABF8); CDP-diacylglycerol--serine O-phosphatidyltransferase (pssA, b2585, P23830); Cardiolipin synthase C (clsC, b1046, P75919); Glycerol-3-phosphate acyltransferase (plsB, b4041, P0A7A7); Glycerol-3-phosphate dehydrogenase [NAD(P)+] (gpsA, b3608, P0A6S7); Phosphatidate cytidylyltransferase (cdsA, b0175, P0ABG1); Phosphatidylglycerophosphatase A (pgpA, b0418, P18200); Phosphatidylglycerophosphatase B (pgpB, b1278, P0A924); Phosphatidylserine decarboxylase proenzyme (psd, b4160, P0A8K1)

Metabolites
CDP-DG(19:1(9Z)/18:1(9Z)); CL(15:0cyclo/15:0cyclo/18:1(9Z)/19:0cycv8c); Carbon dioxide; Coenzyme A; Cytidine monophosphate; Cytidine triphosphate; DG(19:1(9Z)/18:1(9Z)/0:0); Dihydroxyacetone phosphate; Ethanolamine; Glycerol 3-phosphate; Hydrogen ion; L-Serine; LPA(18:1(9Z)/0:0); NADP; NADPH; Octadecenoyl-CoA (N-C18:1CoA); PE(15:0/18:1(9Z)); PG(15:0/19:iso); PGP(16:1(9Z)/18:1(9Z)); PGP(18:1(9Z)/18:1(9Z)); PS(15:0/19:iso); PS(19:iso/18:1(9Z)); Phosphate; Pyrophosphate; Stearoyl-CoA; Water